One subsystem of metaCycRxns (SysBioChalmers/RAVEN), a genome-scale metabolic model of an organism or community that the file does not name: 13 reactions.

1. indole-3-ethanol:NAD+ oxidoreductase
   Indoleacetaldehyde + NADH-P-OR-NOP + H+ -> Tryptophol + NAD(P)+

2. RXN-5423
   Tryptophol + A(H2) + O2 -> an oxidized electron carrier + (1R)-1-(1H-indol-3-yl)ethane-1,2-diol + H2O

3. RXN-5445
   (indol-3-yl)glyoxal + an oxidized electron carrier + H2O -> A(H2) + 2-(1H-indol-3-yl)-2-oxoacetate + H+

4. RXN-5441
   an oxidized electron carrier + (2R)-2-hydroxy-2-(indol-3-yl)acetate <-> A(H2) + 2-(1H-indol-3-yl)-2-oxoacetate

5. RXN-5422
   A(H2) + Indoleacetaldehyde + O2 -> 3-Indoleglycolaldehyde + an oxidized electron carrier + H2O

6. RXN-5442
   3-Indoleglycolaldehyde + an oxidized electron carrier + H2O -> A(H2) + (2R)-2-hydroxy-2-(indol-3-yl)acetate + H+

7. RXN-5421
   A(H2) + Indoleacetate + O2 -> an oxidized electron carrier + (2R)-2-hydroxy-2-(indol-3-yl)acetate + H2O

8. RXN-5443
   an oxidized electron carrier + (1R)-1-(1H-indol-3-yl)ethane-1,2-diol -> A(H2) + 2-hydroxy-1-(1H-indol-3-yl)ethanone

9. RXN-5402
   A(H2) + O2 + H+ + L-Tryptophan -> NH3 + an oxidized electron carrier + CO2 + Indoleacetaldehyde + H2O
   Evidence: PMID 110802

10. RXN-5403
   3-Indoleglycolaldehyde + an oxidized electron carrier -> (indol-3-yl)glyoxal + A(H2)

11. indole-3-ketol dehydrogenase
   (indol-3-yl)glyoxal + NADH + H+ -> 2-hydroxy-1-(1H-indol-3-yl)ethanone + NAD

12. Indole-3-acetaldehyde:NAD+ oxidoreductase, EC 1.2.1.5
   Indoleacetaldehyde + NAD(P)+ + H2O -> Indoleacetate + NADH-P-OR-NOP + 2 H+

13. indole-3-glycol dehydrogenase, EC 1.1.1.1
   3-Indoleglycolaldehyde + NADH + H+ -> (1R)-1-(1H-indol-3-yl)ethane-1,2-diol + NAD

Subsystem: L-tryptophan degradation V (side chain pathway)